One subsystem of Gut microbiome atlas model msp_1138, a genome-scale metabolic model of [Clostridium] sp. CAG:628 (metagenomic species pangenome msp_1138): 25 reactions.
The model file names no subsystems; reactions are grouped by the subsystem or pathway that their identifiers have in BiGG, VMH, KEGG or MetaCyc, so a group may be only a fragment of its pathway.

1. Acetyl-CoA:carbon-dioxide ligase (ADP-forming), EC 6.4.1.2
   ATP + Acetyl-CoA + H2CO3 ⇌ ADP + Phosphate + H+ + Malonyl-CoA  (cytosol)

2. Palmitate:CoA ligase (AMP-forming), EC 6.2.1.3
   ATP + CoA + H+ + Palmitate → PPi + AMP + Palmitoyl-CoA  (cytosol)

3. Butyryl-[acyl-carrier protein]:malonyl-CoA, EC 1.3.1.9, 2.3.1.86
   NADH + H+ + But-2-enoyl-[acyl-carrier protein] → NAD + Butyryl-ACP  (cytosol)

4. Tetradecanoyl-[acyl-carrier protein]:malonyl-CoA, EC 1.3.1.9, 2.3.1.86
   NADH + H+ + (2E)-Tetradecenoyl-[acp] → NAD + Myristoyl-ACP  (cytosol)

5. Dodecanoyl-[acyl-carrier protein]:malonyl-CoA, EC 1.3.1.9, 2.3.1.86
   NADH + H+ + (2E)-Dodecenoyl-[acp] → NAD + Dodecanoyl-ACP  (cytosol)

6. Octanoyl-[acyl-carrier protein]:malonyl-CoA, EC 1.3.1.9, 2.3.1.86
   NADH + H+ + (2E)-Octenoyl-[acp] → NAD + Octanoyl-ACP  (cytosol)

7. Hexanoyl-[acyl-carrier protein]:malonyl-CoA, EC 1.3.1.9, 2.3.1.86
   NADH + H+ + (2E)-Hexenoyl-[acp] → NAD + Hexanoyl-ACP  (cytosol)

8. Decanoyl-[acyl-carrier protein]:malonyl-CoA, EC 1.3.1.9, 2.3.1.86
   NADH + H+ + (2E)-Decenoyl-[acp] → NAD + Decanoyl-ACP  (cytosol)

9. Hexadecanoyl-[acyl-carrier protein]:malonyl-CoA, EC 1.3.1.9, 2.3.1.86
   NADH + H+ + (2E)-Hexadecenoyl-[acp] → NAD + hexadecanoyl-acp  (cytosol)

10. (3R)-3-Hydroxypalmitoyl-[acyl-carrier-protein]:NADP+ oxidoreductase, EC 1.1.1.100, 2.3.1.85, 2.3.1.86
   NADPH + H+ + 3-oxohexadecanoyl-acp → NADP + R-3-hydroxypalmitoyl-acyl-carrierprotein-  (cytosol)

11. (3R)-3-Hydroxyhexanoyl-[acyl-carrier-protein]:NADP+ oxidoreductase, EC 1.1.1.100, 2.3.1.85, 2.3.1.86
   NADPH + H+ + 3-Oxohexanoyl-[acp] → NADP + D-3-Hydroxyhexanoyl-[acp]  (cytosol)

12. (3R)-3-Hydroxydecanoyl-[acyl-carrier-protein]:NADP+ oxidoreductase, EC 1.1.1.100, 2.3.1.85, 2.3.1.86
   NADPH + H+ + 3-oxodecanoyl-acp → NADP + (R)-3-Hydroxydecanoyl-[acyl-carrier protein]  (cytosol)

13. (3R)-3-Hydroxybutanoyl-[acyl-carrier protein]:NADP+ oxidoreductase, EC 1.1.1.100, 2.3.1.85, 2.3.1.86
   NADP + (R)-3-Hydroxybutanoyl-[acyl-carrier protein] ⇌ NADPH + H+ + Acetoacetyl-ACP  (cytosol)

14. (3R)-3-Hydroxydodecanoyl-[acyl-carrier-protein]:NADP+ oxidoreductase, EC 1.1.1.100, 2.3.1.85, 2.3.1.86
   NADPH + H+ + 3-oxododecanoyl-acp → NADP + D-3-Hydroxydodecanoyl-[acp]  (cytosol)

15. (3R)-3-Hydroxyoctanoyl-[acyl-carrier-protein]:NADP+ oxidoreductase, EC 1.1.1.100, 2.3.1.85, 2.3.1.86
   NADPH + H+ + 3-oxooctanoyl-acp → NADP + (R)-3-Hydroxyoctanoyl-[acyl-carrier protein]  (cytosol)

16. (3R)-3-Hydroxytetradecanoyl-[acyl-carrier-protein]:NADP+, EC 1.1.1.100, 2.3.1.85, 2.3.1.86
   NADPH + H+ + 3-oxotetradecanoyl-acp → NADP + HMA  (cytosol)

17. Tetradecanoyl-[acyl-carrier protein]:malonyl-CoA, EC 1.3.1.10, 2.3.1.85
   NADPH + H+ + (2E)-Tetradecenoyl-[acp] → NADP + Myristoyl-ACP  (cytosol)

18. Octanoyl-[acyl-carrier protein]:malonyl-CoA, EC 1.3.1.10, 2.3.1.85
   NADPH + H+ + (2E)-Octenoyl-[acp] → NADP + Octanoyl-ACP  (cytosol)

19. Butyryl-[acyl-carrier protein]:malonyl-CoA, EC 1.3.1.10
   NADPH + H+ + But-2-enoyl-[acyl-carrier protein] → NADP + Butyryl-ACP  (cytosol)

20. Hexadecanoyl-[acyl-carrier protein:malonyl-CoA, EC 1.3.1.10, 2.3.1.85
   NADPH + H+ + (2E)-Hexadecenoyl-[acp] → NADP + hexadecanoyl-acp  (cytosol)

21. Dodecanoyl-[acyl-carrier protein]: malonyl-CoA, EC 1.3.1.10, 2.3.1.85
   NADPH + H+ + (2E)-Dodecenoyl-[acp] → NADP + Dodecanoyl-ACP  (cytosol)

22. Decanoyl-[acyl-carrier protein]:malonyl-CoA, EC 1.3.1.10, 2.3.1.85
   NADPH + H+ + (2E)-Decenoyl-[acp] → NADP + Decanoyl-ACP  (cytosol)

23. Hexanoyl-[acyl-carrier protein]:oxoacyl- and enoyl-reducing and, EC 1.3.1.10, 2.3.1.85
   NADPH + H+ + (2E)-Hexenoyl-[acp] → NADP + Hexanoyl-ACP  (cytosol)

24. 3oxoacyl-acp reductase (c18:0), EC 1.1.1.100
   NADPH + H+ + 3-Oxostearoyl-[acp] → NADP + 3-Hydroxystearoyl-[acp]  (cytosol)

25. rxn07579, EC 1.3.1.-
   NADH + H+ + (2E)-Octadecenoyl-[acp] → NAD + Stearoyl-[acyl-carrier protein]  (cytosol)

Subsystem: Fatty acid biosynthesis